Valine, leucine and isoleucine biosynthesis in an organism or community that the file does not name
Subsystem of bin_48 (msysbio/microbetag), a genome-scale metabolic model of an organism or community that the file does not name. It holds 12 reactions and 9 genes.
The model file names no subsystems; reactions are grouped by the subsystem or pathway that their identifiers have in BiGG, VMH, KEGG or MetaCyc, so a group may be only a fragment of its pathway.

- H2O + Acetyl-CoA + 3-Methyl-2-oxobutanoate → 2-Isopropylmalate + CoA + H+ in the cytosol. acetyl-CoA:3-methyl-2-oxobutanoate C-acetyltransferase (thioester-hydrolysing, carboxymethyl-forming) (EC 2.3.3.13, 4.1.3.12), encoded by bin_48.peg.3553.
- 2-Isopropylmalate ⇌ H2O + 2-Isopropylmaleate in the cytosol. 2-Isopropylmalate hydro-lyase (EC 4.2.1.33), encoded by (bin_48.peg.3557 and bin_48.peg.3555) or bin_48.peg.3555 or bin_48.peg.3557.
- 3-Isopropylmalate ⇌ 2-Isopropylmaleate + H2O in the cytosol. 3-Isopropylmalate hydro-lyase (EC 4.2.1.33), encoded by (bin_48.peg.3557 and bin_48.peg.3555) or bin_48.peg.3555 or bin_48.peg.3557.
- 2,3-Dihydroxy-3-methylvalerate + NADP ⇌ (R)-3-Hydroxy-3-methyl-2-oxopentanoate + NADPH + H+ in the cytosol. (R)-2,3-Dihydroxy-3-methylpentanoate:NADP+ oxidoreductase (isomerizing) (EC 1.1.1.86), encoded by bin_48.peg.3560.
- NAD + 3-Isopropylmalate ⇌ 2-isopropyl-3-oxosuccinate + NADH + H+ in the cytosol. 3-Isopropylmalate:NAD+ oxidoreductase (EC 1.1.1.85), encoded by bin_48.peg.3558.
- H+ + 2-isopropyl-3-oxosuccinate → CO2 + 4MOP in the cytosol. 2-Oxo-4-methyl-3-carboxypentanoate decarboxylation, no gene assigned.
- H2O + NAD + L-Isoleucine ⇌ NADH + NH3 + H+ + 3MOP in the cytosol. L-Isoleucine:NAD+ oxidoreductase(deaminating) (EC 1.4.1.9), encoded by bin_48.peg.1431.
- 2,3-Dihydroxy-3-methylvalerate → H2O + 3MOP in the cytosol. (R)-2,3-Dihydroxy-3-methylpentanoate hydro-lyase (EC 4.2.1.9), encoded by bin_48.peg.3565.
- NADH + CO2 + 2-Oxobutyrate ⇌ D-erythro-3-Methylmalate + NAD in the cytosol. (2R,3S)-3-methylmalate:NAD+ oxidoreductase (EC 1.1.1.85), encoded by bin_48.peg.3558.
- NADP + 2,3-Dihydroxy-isovalerate ⇌ 2-Oxo-3-hydroxyisovalerate + NADPH + H+ in the cytosol. (R)-2,3-Dihydroxy-3-methylbutanoate:NADP+ oxidoreductase (isomerizing) (EC 1.1.1.86), encoded by bin_48.peg.3560.
- Pyruvate + H+ + 2-Oxobutyrate → 2-Aceto-2-hydroxybutanoate + CO2 in the cytosol. pyruvate:2-oxobutanoate acetaldehydetransferase (decarboxylating) (EC 2.2.1.6), encoded by bin_48.peg.3563 or bin_48.peg.3562.
- 2-Aceto-2-hydroxybutanoate → (R)-3-Hydroxy-3-methyl-2-oxopentanoate in the cytosol. (S)-2-Aceto-2-hydroxybutanoate:NADP+ oxidoreductase (isomerizing) (EC 1.1.1.86, 5.4.99.3), no gene assigned.